Ubiquinone and other terpenoid-quinone biosynthesis in Limosilactobacillus fermentum
Subsystem of Lactobacillus fermentum strain NCC2970 (Tjmoutinho/Lactobacillus), a genome-scale metabolic model of Limosilactobacillus fermentum. It holds 10 reactions and 8 genes.
The model file names no subsystems; reactions are grouped by the subsystem or pathway that their identifiers have in BiGG, VMH, KEGG or MetaCyc, so a group may be only a fragment of its pathway.

reaction | equation | compartment | EC | gene rule | PMID
L-Tyrosine:2-oxoglutarate aminotransferase | 2-Oxoglutarate + L-Tyrosine ⇌ L-Glutamate + p-hydroxyphenylpyruvate | cytosol | 2.6.1.1, 2.6.1.5, 2.6.1.57 | (1613__SBML_DOTpSBML_DOT__peg_._116 or 1613__SBML_DOTpSBML_DOT__peg_._1241 or 1613__SBML_DOTpSBML_DOT__peg_._1893 or 1613__SBML_DOTpSBML_DOT__peg_._61) or 1613__SBML_DOTpSBML_DOT__peg_._116 or 1613__SBML_DOTpSBML_DOT__peg_._1698 | -
(1R,6R)-6-hydroxy-2-succinylcyclohexa-2,4-diene-1-carboxylate hydrolyase (2-succinylbenzoate-forming) | SHCHC → H2O + Succinylbenzoate | cytosol | 4.2.1.113 | 1613__SBML_DOTpSBML_DOT__peg_._721 | -
O-Succinylbenzoate:CoA ligase (AMP-forming) | ATP + CoA + Succinylbenzoate → PPi + AMP + H+ + Succinylbenzoyl-CoA | cytosol | 6.2.1.26 | 1613__SBML_DOTpSBML_DOT__peg_._1941 | -
4-(2-carboxyphenyl)-4-oxobutanoyl-CoA dehydratase (cyclizing) | H+ + Succinylbenzoyl-CoA → H2O + 1,4-Dihydroxy-2-naphthoyl-CoA | cytosol | 4.1.3.36 | 1613__SBML_DOTpSBML_DOT__peg_._1940 | -
S-adenosyl-L-methionine:3-(all-trans-octaprenyl)benzene-1,2-diol 2-O-methyltransferase | S-Adenosyl-L-methionine + 2-Octaprenyl-6-hydroxyphenol → S-Adenosyl-homocysteine + H+ + 2-Octaprenyl-6-methoxyphenol | cytosol | 2.1.1.222 | - | -
all-trans-octaprenyl-diphosphate:4-hydroxybenzoate 3-octaprenyltransferase | 4-Hydroxybenzoate + Farnesylfarnesylgeraniol → PPi + H+ + 3-Octaprenyl-4-hydroxybenzoate | cytosol | 2.5.1.-, 2.5.1.39 | - | -
3-octaprenyl-4-hydroxybenzoate carboxy-lyase | H+ + 3-Octaprenyl-4-hydroxybenzoate → CO2 + 2-Octaprenylphenol | cytosol | 4.1.1.- | - | -
rxn03397_c | S-Adenosyl-L-methionine + 2-Octaprenyl-6-methoxy-1,4-benzoquinone → S-Adenosyl-homocysteine + H+ + 2-Octaprenyl-3-methyl-6-methoxy-1,4-benzoquinone | cytosol | 2.1.1.201 | - | -
2-Octaprenyl-3-methyl-6-methoxy-1,4-benzoquinone ,NADPH2:oxygen oxidoreductase | NADPH + O2 + H+ + 2-Octaprenyl-3-methyl-6-methoxy-1,4-benzoquinone → H2O + NADP + 2-Octaprenyl-3-methyl-5-hydroxy-6-methoxy-1,4-benzoquinone | cytosol | 1.14.13.- | - | -
3-demethylubiquinone-9 3-o-methyltransferase | S-Adenosyl-L-methionine + 2-Octaprenyl-3-methyl-5-hydroxy-6-methoxy-1,4-benzoquinone → S-Adenosyl-homocysteine + H+ + Ubiquinone-8 | cytosol | 2.1.1.64 | - | -